MetaCyc:pyrimidine ribonucleotides interconversion in an organism or community that the file does not name
Subsystem of Model Exported from COBRA Toolbox (emilpaulitz/PCM), a genome-scale metabolic model of an organism or community that the file does not name. It holds 8 reactions and 3 genes.

1. ATP:UDP phosphotransferase (R00156_EXP_1), EC 2.7.4.6
   Adenosine 5-triphosphate + Uridine diphosphate + 0.00285532 prot_G01164 -> Adenosine 5-diphosphate + Uridine triphosphate  (chloroplast)
   Genes: ATTaz_0_4G31020
   Rhea 25098, 25099; KEGG R00156; MetaNetX MNXR188501

2. ATP:UMP phosphotransferase (reversible) (R00158_REV), EC 2.7.4.14, 2.7.4.22
   Adenosine 5-diphosphate + Uridine diphosphate + 1.17539 prot_Q9LSA9 -> Adenosine 5-triphosphate + Uridine 5-phosphate  (chloroplast)
   Genes: At3g18680
   Rhea 24400, 24401; KEGG R00158; MetaNetX MNXR188974

3. ATP:UDP phosphotransferase (R00156_EXP_2), EC 2.7.4.6
   Adenosine 5-triphosphate + Uridine diphosphate + 0.00284732 prot_G01485 -> Adenosine 5-diphosphate + Uridine triphosphate  (chloroplast)
   Genes: ATTaz_0_5G61670
   Rhea 25098, 25099; KEGG R00156; MetaNetX MNXR188501

4. ATP:CMP phosphotransferase (reversible) (R00512_REV), EC 2.7.4.14, 2.7.4.25
   Adenosine 5-diphosphate + CDP + 0.446751 prot_standard -> Adenosine 5-triphosphate + Cytidine 5-monophosphate  (chloroplast)
   Rhea 11600, 11601; KEGG R00512; MetaNetX MNXR190870
   Note: Imported from aragem model, gpr from Uniprot

5. ATP:UMP phosphotransferase (R00158), EC 2.7.4.14, 2.7.4.22
   Adenosine 5-triphosphate + Uridine 5-phosphate + 1.17539 prot_Q9LSA9 -> Adenosine 5-diphosphate + Uridine diphosphate  (chloroplast)
   Genes: At3g18680
   Rhea 24400, 24401; KEGG R00158; MetaNetX MNXR188974

6. ATP:CMP phosphotransferase (R00512), EC 2.7.4.14, 2.7.4.25
   Adenosine 5-triphosphate + Cytidine 5-monophosphate + 0.446751 prot_standard -> Adenosine 5-diphosphate + CDP  (chloroplast)
   Rhea 11600, 11601; KEGG R00512; MetaNetX MNXR190870
   Note: Imported from aragem model, gpr from Uniprot

7. ATP:CDP phosphotransferase (R00570_EXP_1), EC 2.7.4.6
   Adenosine 5-triphosphate + CDP + 0.00285532 prot_G01164 -> Adenosine 5-diphosphate + Cytidine triphosphate  (chloroplast)
   Genes: ATTaz_0_4G31020
   Rhea 25237, 25238; KEGG R00570; MetaNetX MNXR188503

8. ATP:CDP phosphotransferase (R00570_EXP_2), EC 2.7.4.6
   Adenosine 5-triphosphate + CDP + 0.00284732 prot_G01485 -> Adenosine 5-diphosphate + Cytidine triphosphate  (chloroplast)
   Genes: ATTaz_0_5G61670
   Rhea 25237, 25238; KEGG R00570; MetaNetX MNXR188503

Genes: ATTaz_0_4G31020, ATTaz_0_5G61670, At3g18680